A KEGG organism pathway
Organism: Halomonas sp. SS10-MC5 (Prokaryotes > Bacteria > other Gammaproteobacteria > Halomonas)
Genes are placed on KEGG's reference pathway by orthology. The organism may not use every step.

Reaction sequence 1
1) L-Glutamate => L-Glutamyl-tRNA(Glu). tRNA(Glu) + L-Glutamate + ATP <=> L-Glutamyl-tRNA(Glu) + Diphosphate + AMP (R05578, EC 6.1.1.17). Catalysed by glutamyl-tRNA synthetase: I4484_07025.
2) L-Glutamyl-tRNA(Glu) => (S)-4-Amino-5-oxopentanoate. L-Glutamyl-tRNA(Glu) + NADPH + H+ <=> (S)-4-Amino-5-oxopentanoate + tRNA(Glu) + NADP+ (R04109, EC 1.2.1.70). Catalysed by glutamyl-tRNA reductase: I4484_13795.
3) (S)-4-Amino-5-oxopentanoate => 5-Aminolevulinate. 5-Aminolevulinate <=> (S)-4-Amino-5-oxopentanoate (R02272, EC 5.4.3.8). Catalysed by glutamate-1-semialdehyde 2,1-aminomutase: hemL (I4484_20705).
4) 5-Aminolevulinate => Porphobilinogen. 2 5-Aminolevulinate <=> Porphobilinogen + 2 H2O (R00036, EC 4.2.1.24). Catalysed by porphobilinogen synthase: hemB (I4484_02715).
5) Porphobilinogen => Hydroxymethylbilane. 4 Porphobilinogen + H2O <=> Hydroxymethylbilane + 4 Ammonia (R00084, EC 2.5.1.61). Catalysed by hydroxymethylbilane synthase: hemC (I4484_19845).
6) Hydroxymethylbilane => Uroporphyrinogen III. Hydroxymethylbilane <=> Uroporphyrinogen III + H2O (R03165, EC 4.2.1.75). Catalysed by uroporphyrinogen-III synthase: I4484_19840.
7) Uroporphyrinogen III => Coproporphyrinogen III. Uroporphyrinogen III <=> Coproporphyrinogen III + 4 CO2 (R03197, EC 4.1.1.37). Catalysed by uroporphyrinogen decarboxylase: hemE (I4484_00710).
8) Coproporphyrinogen III => Protoporphyrinogen IX. Coproporphyrinogen III + Oxygen <=> Protoporphyrinogen IX + 2 CO2 + 2 H2O (R03220, EC 1.3.3.3). Catalysed by coproporphyrinogen III oxidase: hemF (I4484_17750). Alternatively: Coproporphyrinogen III + 2 S-Adenosyl-L-methionine <=> Protoporphyrinogen IX + 2 CO2 + 2 L-Methionine + 2 5'-Deoxyadenosine (R06895, EC 1.3.98.3). Catalysed by oxygen-independent coproporphyrinogen III oxidase: hemN (I4484_00830), hemN (I4484_04440).
9) Protoporphyrinogen IX => Protoporphyrin. Protoporphyrinogen IX + 3 Acceptor <=> Protoporphyrin + 3 Reduced acceptor (R12605, EC 1.3.99.-). Catalysed by protoporphyrinogen IX oxidase: hemJ (I4484_20695), I4484_04630.
10) Protoporphyrin => Heme. Protoporphyrin + Fe2+ <=> Heme + 2 H+ (R00310, EC 4.98.1.1). Catalysed by protoporphyrin/coproporphyrin ferrochelatase: I4484_04730.

Reaction sequence 2
1) Cob(II)yrinate a,c diamide => Adenosyl cobyrinate a,c diamide. 2 ATP + 2 Cob(II)yrinate a,c diamide + [Reduced NADPH---hemoprotein reductase] <=> 2 Triphosphate + 2 Adenosyl cobyrinate a,c diamide + [Oxidized NADPH---hemoprotein reductase] (R12184, EC 2.5.1.17). Catalysed by cob(I)alamin adenosyltransferase: I4484_07285, I4484_07510; cob(I)alamin adenosyltransferase: cobO (I4484_13945).
2) Adenosyl cobyrinate a,c diamide => Adenosyl cobyrinate hexaamide. Adenosyl cobyrinate a,c diamide + 4 L-Glutamine + 4 ATP + 4 H2O <=> Adenosyl cobyrinate hexaamide + 4 L-Glutamate + 4 Orthophosphate + 4 ADP (R05225, EC 6.3.5.10). Catalysed by adenosylcobyric acid synthase: I4484_13940.
3) Adenosyl cobyrinate hexaamide => Adenosyl cobinamide. ATP + Adenosyl cobyrinate hexaamide + (R)-1-Aminopropan-2-ol <=> ADP + Orthophosphate + Adenosyl cobinamide (R07302, EC 6.3.1.10). Catalysed by adenosylcobinamide-phosphate synthase: cobD (I4484_14000).
4) Adenosyl cobinamide => Adenosyl cobinamide phosphate. Adenosyl cobinamide + ATP <=> Adenosyl cobinamide phosphate + ADP (R05221, EC 2.7.1.156). Catalysed by adenosylcobinamide kinase / adenosylcobinamide-phosphate guanylyltransferase: I4484_13975, I4484_13990. Alternatively: Adenosyl cobinamide + GTP <=> Adenosyl cobinamide phosphate + GDP (R06558, EC 2.7.1.156). Catalysed by adenosylcobinamide kinase / adenosylcobinamide-phosphate guanylyltransferase: I4484_13975, I4484_13990.
* Alternative to steps 3-4: Adenosyl cobyrinate hexaamide => Adenosyl cobinamide phosphate. Adenosyl cobyrinate hexaamide + D-1-Aminopropan-2-ol O-phosphate + ATP <=> Adenosyl cobinamide phosphate + ADP + Orthophosphate (R06529, EC 6.3.1.10). Catalysed by adenosylcobinamide-phosphate synthase: cobD.
5) Adenosyl cobinamide phosphate => Adenosine-GDP-cobinamide. Adenosyl cobinamide phosphate + GTP <=> Adenosine-GDP-cobinamide + Diphosphate (R05222, EC 2.7.7.62). Catalysed by adenosylcobinamide kinase / adenosylcobinamide-phosphate guanylyltransferase: I4484_13975, I4484_13990.
6) New starting compound: Dimethylbenzimidazole => N1-(5-Phospho-alpha-D-ribosyl)-5,6-dimethylbenzimidazole. Nicotinate D-ribonucleotide + Dimethylbenzimidazole <=> Nicotinate + N1-(5-Phospho-alpha-D-ribosyl)-5,6-dimethylbenzimidazole + H+ (R04148, EC 2.4.2.21). Catalysed by nicotinate-nucleotide--dimethylbenzimidazole phosphoribosyltransferase: cobT (I4484_14005).
7) N1-(5-Phospho-alpha-D-ribosyl)-5,6-dimethylbenzimidazole => alpha-Ribazole. N1-(5-Phospho-alpha-D-ribosyl)-5,6-dimethylbenzimidazole + H2O <=> alpha-Ribazole + Orthophosphate (R04594, EC 3.1.3.73). Catalysed by alpha-ribazole phosphatase: I4484_13980.
8) Adenosine-GDP-cobinamide + alpha-Ribazole => Cobamide coenzyme. Cobamide coenzyme + GMP <=> Adenosine-GDP-cobinamide + alpha-Ribazole (R05223, EC 2.7.8.26). Catalysed by adenosylcobinamide-GDP ribazoletransferase: cobS (I4484_13985).

Further reactions
* Uroporphyrinogen III => Precorrin 2. 2 S-Adenosyl-L-methionine + Uroporphyrinogen III <=> 2 S-Adenosyl-L-homocysteine + Precorrin 2 (R03194, EC 2.1.1.107). Catalysed by uroporphyrin-III C-methyltransferase: cobA (I4484_05915); uroporphyrin-III C-methyltransferase: I4484_19835.
* Sirohydrochlorin => Cobalt-sirohydrochlorin. Sirohydrochlorin + Cobalt ion <=> Cobalt-sirohydrochlorin + 2 H+ (R05807, EC 4.99.1.3). Catalysed by sirohydrochlorin cobaltochelatase: I4484_18180.
* Cobyrinate => Cob(II)yrinate a,c diamide. Cobyrinate + 2 L-Glutamine + 2 ATP + 2 H2O <=> Cob(II)yrinate a,c diamide + 2 L-Glutamate + 2 ADP + 2 Orthophosphate (R05815, EC 6.3.5.11). Catalysed by cobyrinic acid a,c-diamide synthase: I4484_13950.
* Hydrogenobyrinate => Hydrogenobyrinate a,c diamide. Hydrogenobyrinate + 2 L-Glutamine + 2 ATP + 2 H2O <=> Hydrogenobyrinate a,c diamide + 2 Orthophosphate + 2 L-Glutamate + 2 ADP (R05224, EC 6.3.5.9). Catalysed by cobyrinic acid a,c-diamide synthase: I4484_13950.
* Coproporphyrin III => Fe-coproporphyrin III. Fe-coproporphyrin III + 2 H+ <=> Coproporphyrin III + Fe2+ (R11329, EC 4.99.1.9). Catalysed by protoporphyrin/coproporphyrin ferrochelatase: I4484_04730.
* Siroheme => 12,18-Didecarboxysiroheme. Siroheme <=> 12,18-Didecarboxysiroheme + 2 CO2 (R12000, EC 4.1.1.111). Catalysed by siroheme decarboxylase: I4484_01210, I4484_01215, I4484_01220, I4484_01225.
* Cob(I)yrinate a,c diamide => Adenosyl cobyrinate a,c diamide. Cob(I)yrinate a,c diamide + ATP <=> Adenosyl cobyrinate a,c diamide + Triphosphate (R05220, EC 2.5.1.17). Catalysed by cob(I)alamin adenosyltransferase: I4484_07285, I4484_07510; cob(I)alamin adenosyltransferase: cobO.
* Uroporphyrinogen I => Coproporphyrinogen I. Uroporphyrinogen I <=> Coproporphyrinogen I + 4 CO2 (R04972, EC 4.1.1.37). Catalysed by uroporphyrinogen decarboxylase: hemE.
* Fe2+ => Fe3+. Oxygen + 4 Fe2+ + 4 H+ <=> 4 Fe3+ + 2 H2O (R00078, EC 1.16.3.1). Catalysed by bacterioferritin: bfr (I4484_17260), bfr (I4484_17875).
* Heme => Heme O. Heme + H2O + trans,trans-Farnesyl diphosphate <=> Heme O + Diphosphate (R07411, EC 2.5.1.141). Catalysed by heme o synthase: I4484_11470.
* Heme O => Heme A. Heme O + H2O + 2 Acceptor <=> Heme A + 2 Reduced acceptor (R07412, EC 1.17.99.9). Catalysed by heme a synthase: I4484_11475.
* Dihydro-heme d1 => Heme d1. Dihydro-heme d1 + Acceptor <=> Heme d1 + Reduced acceptor (R12698). Catalysed by dihydro-heme d1 dehydrogenase: I4484_01240.
* Cob(I)alamin => Cobamide coenzyme. ATP + Cob(I)alamin <=> Triphosphate + Cobamide coenzyme (R01492, EC 2.5.1.17). Catalysed by cob(I)alamin adenosyltransferase: I4484_07285, I4484_07510; cob(I)alamin adenosyltransferase: cobO.
* L-Threonine O-3-phosphate => D-1-Aminopropan-2-ol O-phosphate. L-Threonine O-3-phosphate <=> D-1-Aminopropan-2-ol O-phosphate + CO2 (R06530, EC 4.1.1.81). Catalysed by threonine-phosphate decarboxylase: I4484_13995.
* Cobinamide => Adenosyl cobinamide. ATP + Cobinamide <=> Triphosphate + Adenosyl cobinamide (R07268, EC 2.5.1.17). Catalysed by cob(I)alamin adenosyltransferase: I4484_07285, I4484_07510; cob(I)alamin adenosyltransferase: cobO.

The pathway described above: Porphyrin metabolism - Halomonas sp. SS10-MC5
KEGG pathway hcam00860
Class: Metabolism > Metabolism of cofactors and vitamins

Modules complete in this genome
* Heme biosynthesis, plants and bacteria, glutamate => heme (M00121)
* Cobalamin biosynthesis, cobyrinate a,c-diamide => cobalamin (M00122)
